1262736.0 (lanl/friendlyNets): Folate biosynthesis
Organism: Bacteroides sp. CAG:144
11 reactions and 10 genes.
The model file names no subsystems; reactions are grouped by the subsystem or pathway that their identifiers have in BiGG, VMH, KEGG or MetaCyc, so a group may be only a fragment of its pathway.

reaction | equation | compartment | EC | gene rule | PMID
chorismate:L-glutamine aminotransferase | L-Glutamine + Chorismate <=> ADC + L-Glutamate | cytosol | 2.6.1.85 | CDA21968.1 | -
GTP 8,9-hydrolase | H2O + GTP => Formamidopyrimidine nucleoside triphosphate | cytosol | 3.5.4.16 | CDA22251.1 | -
formamidopyrimidine nucleoside triphosphate amidohydrolase | Formamidopyrimidine nucleoside triphosphate + H2O <=> 2,5-Diaminopyrimidine nucleoside triphosphate + Formate + H+ | cytosol | 3.5.4.16 | CDA22251.1 | -
2,5-Diaminopyrimidine nucleoside triphosphate mutase | 2,5-Diaminopyrimidine nucleoside triphosphate <=> 2,5-Diamino-6-(5'-triphosphoryl-3',4'-trihydroxy-2'-oxopentyl)- amino-4-oxopyrimidine | cytosol | 3.5.4.16 | CDA22251.1 | -
2-Amino-4-hydroxy-6-(erythro-1,2,3-trihydroxypropyl) dihydropteridine triphosphate hydrolase | 2,5-Diamino-6-(5'-triphosphoryl-3',4'-trihydroxy-2'-oxopentyl)- amino-4-oxopyrimidine => 7,8-Dihydroneopterin 3'-triphosphate + H2O | cytosol | 3.5.4.16 | CDA22448.1 or CDA22251.1 | -
2-Amino-4-hydroxy-6-(erythro-1,2,3-trihydroxypropyl) dihydropteridine triphosphate phosphohydrolase (alkaline optimum) | 3 H2O + 7,8-Dihydroneopterin 3'-triphosphate => 3 Phosphate + 3 H+ + Dihydroneopterin | cytosol | 3.1.3.1 | CDA21217.1 or CDA21944.1 | -
2-amino-4-hydroxy-6-(D-erythro-1,2,3-trihydroxypropyl)-7,8-dihydropteridine glycolaldehyde-lyase | Dihydroneopterin <=> Glycolaldehyde + 6-hydroxymethyl dihydropterin | cytosol | 4.1.2.25 | CDA22328.1 | -
ATP:2-amino-4-hydroxy-6-hydroxymethyl-7,8-dihydropteridine 6'-pyrophosphotransferase | ATP + 6-hydroxymethyl dihydropterin => AMP + H+ + 2-Amino-4-hydroxy-6-hydroxymethyl-7-8-dihydropteridinediphosphate | cytosol | 2.7.6.3 | CDA21683.1 or CDA21779.1 | -
2-amino-4-hydroxy-6-hydroxymethyl-7,8-dihydropteridine-diphosphate:4-aminobenzoate 2-amino-4-hydroxydihydropteridine-6-methenyltransferase | ABEE + 2-Amino-4-hydroxy-6-hydroxymethyl-7-8-dihydropteridinediphosphate => PPi + H+ + Dihydropteroate | cytosol | 2.5.1.15 | CDA21065.1 or CDA21683.1 or CDA21779.1 | -
2-amino-4-hydroxy-6-hydroxymethyl-7,8-dihydropteridine:4-aminobenzoate 2-amino-4-hydroxydihydropteridine-6-methenyltransferase | ABEE + 6-hydroxymethyl dihydropterin <=> H2O + Dihydropteroate | cytosol | 2.5.1.15 | CDA21065.1 or CDA21683.1 or CDA21779.1 | -
7-aminomethyl-7-carbaguanine:NADP+ oxidoreductase | Base Q + 2 NADP <=> 7-Cyano-7-deazaguanine + 2 NADPH + 3 H+ | cytosol | 1.7.1.13 | CDA21584.1 | -